One subsystem of SRR9205538.asm1 (Gibbons-Lab/2021_microbiome_course_data), a genome-scale metabolic model of an organism or community that the file does not name: 14 reactions and 15 genes.
The model file names no subsystems; reactions are grouped by the subsystem or pathway that their identifiers have in BiGG, VMH, KEGG or MetaCyc, so a group may be only a fragment of its pathway.

1. 4-hydroxy-L-threonine aldolase
   4-Hydroxy-L-threonine ⇌ Glycolaldehyde + Glycine  (cytosol)

2. Glycine hydroxymethyltransferase, reversible, EC 2.1.2.1
   L-Serine + 5,6,7,8-Tetrahydrofolate ⇌ Glycine + H2O + 5,10-Methylenetetrahydrofolate  (cytosol)
   Genes: k141_61_58

3. Glycine C-acetyltransferase, EC 2.3.1.29, 2.3.1.37
   Acetyl-CoA + Glycine ⇌ L-2-Amino-3-oxobutanoate + CoA  (cytosol)
   Genes: k141_60_70

4. (S)-alpha-hydroxyglutarate dehydrogenase, EC 1.1.1.272, 1.1.1.399
   (S)-2-Hydroxyglutarate + NAD+ ⇌ 2-Oxoglutarate + H+ + NADH  (cytosol)
   Genes: k141_35_182

5. D-serine dehydrogenase
   NADP+ + D-Serine ⇌ 2-Aminomalonate semialdehyde + H+ + NADPH  (cytosol)
   Genes: k141_60_402

6. L-serine dehydrogenase, EC 1.1.1.276
   NADP+ + L-Serine ⇌ 2-Aminomalonate semialdehyde + H+ + NADPH  (cytosol)
   Genes: k141_60_402

7. Homoserine dehydrogenase  NADH   irreversible, EC 1.1.1.3
   L-Aspartate 4-semialdehyde + H+ + NADH → L-Homoserine + NAD+  (cytosol)
   Genes: k141_63_127

8. Phosphoglycerate dehydrogenase, EC 1.1.1.95
   3-Phospho-D-glycerate + NAD+ → 3-Phosphohydroxypyruvate + H+ + NADH  (cytosol)
   Genes: k141_27_55 or k141_35_182 or k141_63_116 or k141_63_158

9. Phosphoserine transaminase, EC 2.6.1.52
   3-Phosphohydroxypyruvate + L-Glutamate → 2-Oxoglutarate + O-Phospho-L-serine  (cytosol)
   Genes: k141_63_159

10. Phosphoserine phosphatase (L-serine), EC 3.1.3.3
   H2O + O-Phospho-L-serine → Phosphate + L-Serine  (cytosol)
   Genes: k141_63_217

11. L-serine deaminase, EC 4.3.1.15, 4.3.1.17, 4.3.1.19
   L-Serine → Ammonium + Pyruvate  (cytosol)
   Genes: k141_35_159 or k141_57_435

12. Phospho-L-serine phosphatase (periplasmic), EC 3.1.3.3
   H2O + O-Phospho-L-serine → Phosphate + L-Serine  (periplasm)
   Genes: k141_1_4

13. D-serine deaminase, EC 4.3.1.18
   D-Serine → Ammonium + Pyruvate  (cytosol)
   Genes: k141_35_159

14. L-threonine dehydrogenase, EC 1.1.1.103
   NAD+ + L-Threonine → L-2-Amino-3-oxobutanoate + H+ + NADH  (cytosol)
   Genes: k141_57_245 or k141_60_212

Genes: k141_35_182, k141_60_402, k141_61_58, k141_60_70, k141_63_127, k141_27_55, k141_63_116, k141_63_158, k141_63_159, k141_63_217, k141_1_4, k141_35_159, k141_57_435, k141_57_245, k141_60_212

Subsystem: Glycine and Serine Metabolism